De Novo Triacylglycerol Biosynthesis TG(8:0/a-25:0/12:0) (SMP0037489, PW038392)

Organism: Homo sapiens
Category: Metabolic

Summary
A triglyceride (TG, triacylglycerol, TAG, or triacylglyceride) is an ester derived from glycerol and three fatty acids. Triglycerides are the main constituents of body fat in humans and other animals, as well as vegetable fat. They are also present in the blood to enable the bidirectional transference of adipose fat and blood glucose from the liver, and are a major component of human skin oils. (Wikipedia) De novo biosynthesis of triglycerides is also known as the phosphatidic acid pathway, and it is mainly associated with the liver and adipose tissue. All membrane-localized enzymes are coloured dark green in the image. First, dihydroxyacetone phosphate (or glycerone phosphate) from glycolysis is used by the cytosolic enzyme glycerol-3-phosphate dehydrogenase [NAD(+)] to synthesize sn-glycerol 3-phosphate. Second, the mitochondrial outer membrane enzyme glycerol-3-phosphate acyltransferase esterifies an acyl-group to the sn-1 position of sn-glycerol 3-phosphate to form 1-acyl-sn-glycerol 3-phosphate (lysophosphatidic acid or LPA). The next three steps are localized to the endoplasmic reticulum membrane. The enzyme 1-acyl-sn-glycerol-3-phosphate acyltransferase converts LPA into phosphatidic acid (1,2-diacyl-sn-glycerol 3-phosphate) by esterifying an acyl-group to the sn-2 position of the glycerol backbone. Next, magnesium-dependent phosphatidate phosphatase catalyzes the conversion of phosphatidic acid into diacylglycerol. Last, the enzyme diacylglycerol O-acyltransferase synthesizes triacylglycerol from diacylglycerol and a fatty acyl-CoA.

Reactions and transport
1. NADH + Dihydroxyacetone phosphate + Hydrogen Ion => NAD + Glycerol 3-phosphate; catalysed by Glycerol-3-phosphate dehydrogenase [NAD(+)], cytoplasmic (GPD1)
2. Octanoyl-CoA + Glycerol 3-phosphate => Coenzyme A + LPA(8:0/0:0); catalysed by Glycerol-3-phosphate acyltransferase 1, mitochondrial (GPAM)
3. LPA(8:0/0:0) + Anteisopentacosanoyl-CoA => Coenzyme A + PA(8:0/a-25:0); catalysed by 1-acyl-sn-glycerol-3-phosphate acyltransferase alpha (AGPAT1)
4. PA(8:0/a-25:0) + Water => DG(8:0/a-25:0/0:0) + Phosphate; catalysed by Phosphatidate phosphatase LPIN1 (LPIN1)
5. Lauroyl-CoA + DG(8:0/a-25:0/0:0) => Coenzyme A + TG(8:0/a-25:0/12:0); catalysed by Diacylglycerol O-acyltransferase 1 (DGAT1)

Linked pathways
Glycolysis via Dihydroxyacetone phosphate

Proteins
Glycerol-3-phosphate acyltransferase 1, mitochondrial (GPAM, Q9HCL2); Glycerol-3-phosphate dehydrogenase [NAD(+)], cytoplasmic (GPD1, P21695); 1-acyl-sn-glycerol-3-phosphate acyltransferase alpha (AGPAT1, Q99943); Diacylglycerol O-acyltransferase 1 (DGAT1, O75907); Phosphatidate phosphatase LPIN1 (LPIN1, Q14693)

Metabolites
Anteisopentacosanoyl-CoA; Coenzyme A; DG(8:0/a-25:0/0:0); Dihydroxyacetone phosphate; Glycerol 3-phosphate; Hydrogen Ion; LPA(8:0/0:0); Lauroyl-CoA; NAD; NADH; Octanoyl-CoA; PA(8:0/a-25:0); Phosphate; TG(8:0/a-25:0/12:0); Water

References
PMID 18238778, PMID 21873652, PMID 16214399, PMID 8944226, PMID 24549054, PMID 7772607, PMID 14702039, PMID 17974005